Microbial metabolism in diverse environments - Massilia sp. H-1
KEGG pathway mash01120
Organism: Massilia sp. H-1 (Prokaryotes > Bacteria > Pseudomonadati > Pseudomonadota)
Genes are placed on KEGG's reference pathway by orthology. The organism may not use every step.
Only part of this genome's gene assignments is listed here.
Class: Pathway map

Reactions
- Oxaloacetate + Acetyl-CoA <=> Citrate. Citrate + CoA <=> Acetyl-CoA + H2O + Oxaloacetate (R00351, EC 2.3.3.1). Catalysed by citrate synthase: gltA (LP419_31600).
- Phenylacetyl-CoA <=> 2-(1,2-Epoxy-1,2-dihydrophenyl)acetyl-CoA. Phenylacetyl-CoA + Oxygen + NADPH + H+ <=> 2-(1,2-Epoxy-1,2-dihydrophenyl)acetyl-CoA + H2O + NADP+ (R09838, EC 1.14.13.149). Catalysed by ring-1,2-phenylacetyl-CoA epoxidase subunit PaaC: paaC (LP419_24905).
- Nitrite <=> Ammonia. Ammonia + 3 NAD+ + 2 H2O <=> Nitrite + 3 NADH + 3 H+ (R00787, EC 1.7.1.15). Catalysed by nitrite reductase (NADH) small subunit: nirD (LP419_36185).
